KBase model GCF_000006745.1: Reactions with no subsystem (part 1 of 2)
Organism: Vibrio cholerae O1 biovar El Tor str. N16961
205 reactions and 190 genes.

1. FACOAL160(ISO) (rxn05250_c0), EC 6.2.1.3
   ATP + CoA + fa6 => PPi + AMP + fa6coa  (cytosol)
   Genes: VC2341 and VC2484 and VCA1110 and VC1985 and VC0249

2. isohexadecanoyl-1-acylglycerol-3-phosphate O-acyltransferase (rxn10219_c0), EC 2.3.1.51
   fa6coa + 1-isohexadecanoyl-sn-glycerol 3-phosphate => CoA + H+ + 1,2-diisohexadecanoyl-sn-glycerol 3-phosphate  (cytosol)
   Genes: VC1966 and VC2513 and VC1937

3. isohexadecanoyl-phosphatidate cytidylyltransferase (rxn10225_c0), EC 2.7.7.41
   CTP + 1,2-diisohexadecanoyl-sn-glycerol 3-phosphate <=> PPi + H+ + CDP-1,2-diisohexadecanoylglycerol  (cytosol)
   Genes: VC1936 and VC2255

4. isohexadecanoyl-CDPdiacylglycerol-serine O-phosphatidyltransferase (rxn10231_c0), EC 2.7.8.8
   L-Serine + CDP-1,2-diisohexadecanoylglycerol => CMP + 2 H+ + Diisohexadecanoylphosphatidylserine  (cytosol)
   Genes: VC0315

5. isohexadecanoyl-phosphatidylserine decarboxylase (rxn10237_c0), EC 4.1.1.65
   2 H+ + Diisohexadecanoylphosphatidylserine <=> CO2 + Diisohexadecanoylphosphatidylethanolamine  (cytosol)
   Genes: VC0339

6. isohexadecanoyl-CDPdiacylglycerol:sn-glycerol-3-phosphate 3-phosphatidyltransferase (rxn10264_c0), EC 2.7.8.5
   Glycerol-3-phosphate + CDP-1,2-diisohexadecanoylglycerol <=> CMP + Diisohexadecanoylphosphatidylglycerophosphate  (cytosol)
   Genes: VC1215 and VC1935

7. isohexadecanoyl-Phosphatidylglycerophosphate phosphohydrolase (rxn10270_c0), EC 3.1.3.27
   H2O + Diisohexadecanoylphosphatidylglycerophosphate => Phosphate + H+ + Diisohexadecanoylphosphatidylglycerol  (cytosol)
   Genes: VC2265 or VCA0035

8. isohexadecanoyl-cardiolipin synthase (rxn10342_c0)
   2 Diisohexadecanoylphosphatidylglycerol <=> Glycerol + Isohexadecanoylcardiolipin (B. subtilis)  (cytosol)
   Genes: VC1670

9. stearoyl-cardiolipin synthase (rxn10336_c0)
   2 Phosphatidylglycerol dioctadecanoyl <=> Glycerol + Stearoylcardiolipin (B. subtilis)  (cytosol)
   Genes: VC1670

10. isoheptadecanoyl-cardiolipin synthase (rxn10337_c0)
   2 Diisoheptadecanoylphosphatidylglycerol <=> Glycerol + Isoheptadecanoylcardiolipin (B. subtilis)  (cytosol)
   Genes: VC1670

11. anteisoheptadecanoyl-cardiolipin synthase (rxn10338_c0)
   2 Dianteisoheptadecanoylphosphatidylglycerol <=> Glycerol + Anteisoheptadecanoylcardiolipin (B. subtilis)  (cytosol)
   Genes: VC1670

12. myristoyl-cardiolipin synthase (rxn10335_c0)
   2 Phosphatidylglycerol ditetradecanoyl <=> Glycerol + Myristoylcardiolipin (B. subtilis)  (cytosol)
   Genes: VC1670

13. isopentadecanoyl-cardiolipin synthase (rxn10340_c0)
   2 Diisopentadecanoylphosphatidylglycerol <=> Glycerol + Isopentadecanoylcardiolipin (B. subtilis)  (cytosol)
   Genes: VC1670

14. palmitoyl-cardiolipin synthase (rxn10334_c0)
   2 Phosphatidylglycerol dihexadecanoyl <=> Glycerol + Palmitoylcardiolipin (B. subtilis)  (cytosol)
   Genes: VC1670

15. isotetradecanoyl-cardiolipin synthase (rxn10339_c0)
   2 Diisotetradecanoylphosphatidylglycerol <=> Glycerol + Isotetradecanoylcardiolipin (B. subtilis)  (cytosol)
   Genes: VC1670

16. anteisopentadecanoyl-cardiolipin synthase (rxn10341_c0)
   2 Dianteisopentadecanoylphosphatidylglycerol <=> Glycerol + Anteisopentadecanoylcardiolipin (B. subtilis)  (cytosol)
   Genes: VC1670

17. GramNegativeBiomass auto biomass (bio1_biomass)
   35.5403 H2O + 40.1102 ATP + 0.00309647 NAD + 0.00309647 NADP + 0.00309647 CoA + 0.00309647 FAD + 0.00309647 Pyridoxal phosphate + 0.00309647 S-Adenosyl-L-methionine + 0.219088 L-Glutamate + 0.00309647 Heme + 0.00309647 Mn2+ + 0.50987 Glycine + 0.00309647 Zn2+ + 0.427934 L-Alanine + 0.135407 GTP + 0.285438 L-Lysine + 0.200831 L-Aspartate + 0.00309647 GSH + 0.00309647 Sulfate + 0.246697 L-Arginine + 0.0841036 CTP + 0.219088 L-Glutamine + 0.179456 L-Serine + 0.00309647 TPP + 0.00309647 Cu2+ + 0.127801 L-Methionine + 0.0908319 UTP + 0.00309647 Ca2+ + 0.0472019 L-Tryptophan + 0.154519 L-Phenylalanine + 0.120677 L-Tyrosine + 0.0761465 L-Cysteine + 0.00309647 Tetrahydrofolate + 0.00309647 Cl- + 0.375389 L-Leucine + 0.0168221 dATP + 0.00309647 Putrescine + 0.0792636 L-Histidine + 0.184355 L-Proline + 0.200831 L-Asparagine + 0.00309647 Co2+ + 0.352233 L-Valine + 0.211073 L-Threonine + 0.00309647 Calomide + 0.00309647 10-Formyltetrahydrofolate + 0.00309647 K+ + 0.00309647 Riboflavin + 0.01522 dGTP + 0.00309647 Mg + 0.00309647 Spermidine + 0.241799 L-Isoleucine + 0.00309647 5-Methyltetrahydrofolate + 0.01522 dCTP + 0.0168221 TTP + 0.00309647 Siroheme + 0.0250106 Bactoprenyl diphosphate + 0.00309647 Fe2+ + 0.00309647 fe3 + 0.00309647 ACP + 0.00309647 2-Demethylmenaquinone 8 + 0.0250106 core oligosaccharide lipid A + 0.00309647 Menaquinone 8 + 0.010648 phosphatidylethanolamine dioctadecanoyl + 0.010648 Phosphatidylglycerol dioctadecanoyl + 0.00309647 Ubiquinone-8 + 0.0250106 Peptidoglycan polymer (n subunits) + 0.010648 Diisoheptadecanoylphosphatidylethanolamine + 0.010648 Dianteisoheptadecanoylphosphatidylethanolamine + 0.010648 Diisoheptadecanoylphosphatidylglycerol + 0.010648 Dianteisoheptadecanoylphosphatidylglycerol + 0.010648 Stearoylcardiolipin (B. subtilis) + 0.010648 Isoheptadecanoylcardiolipin (B. subtilis) + 0.010648 Anteisoheptadecanoylcardiolipin (B. subtilis) + Protein biosynthesis + DNA replication + RNA transcription => 40 ADP + 39.9969 Phosphate + 0.484602 PPi + 40 H+ + 0.00309647 Dimethylbenzimidazole + 0.00309647 Cobinamide + Biomass + 0.00309647 apo-ACP + 0.0250106 Peptidoglycan polymer (n-1 subunits)  (cytosol)

18. Peptidoglycan subunit synthesis (rxn10199_c0)
   Undecaprenyl-diphospho-N-acetylmuramoyl--N-acetylglucosamine-L-ala-D-glu-meso-2-6-diaminopimeloyl-D-ala-D-ala + Peptidoglycan polymer (n-1 subunits) <=> Bactoprenyl diphosphate + Peptidoglycan polymer (n subunits)  (cytosol)
   Genes: VC0602 and VC2635

19. isohexadecanoyl-Diacylglycerol kinase (rxn10258_c0), EC 2.7.1.107
   ATP + 1,2-Diisohexadecanoyl-sn-glycerol <=> ADP + 1,2-diisohexadecanoyl-sn-glycerol 3-phosphate  (cytosol)
   Genes: VCA0714

20. isohexadecanoyl-glycerol-3-phosphate O-acyltransferase (rxn10210_c0), EC 2.3.1.15
   Glycerol-3-phosphate + fa6coa => CoA + 1-isohexadecanoyl-sn-glycerol 3-phosphate  (cytosol)
   Genes: VC0093 or (VC2024 and VC0523)

21. 14-methyl-pentadecanoyl-ACP:[acyl-carrier-protein] transferase (rxn05456_c0), EC 2.3.1.0
   CoA + 2 H+ + 14-methyl-pentadecanoyl-ACP <=> fa6coa + ACP  (cytosol)
   Genes: VC2022

22. [Acyl-carrier-protein] acetyltransferase (rxn05457_c0)
   CoA + Myristoyl-ACP <=> Myristoyl-CoA + ACP  (cytosol)
   Genes: VC2022

23. myristoyl-glycerol-3-phosphate O-acyltransferase (rxn10203_c0), EC 2.3.1.15
   Glycerol-3-phosphate + Myristoyl-CoA => CoA + 1-tetradecanoyl-sn-glycerol 3-phosphate  (cytosol)
   Genes: VC0093 or (VC2024 and VC0523)

24. myristoyl-1-acylglycerol-3-phosphate O-acyltransferase (rxn10212_c0), EC 2.3.1.51
   H+ + Myristoyl-CoA + 1-tetradecanoyl-sn-glycerol 3-phosphate => CoA + 1,2-ditetradecanoyl-sn-glycerol 3-phosphate  (cytosol)
   Genes: VC1966 and VC2513 and VC1937

25. stearyl-ACP:[acyl-carrier-protein] transferase (rxn05459_c0), EC 2.3.1.3
   CoA + H+ + Octodecanoyl-ACP <=> strcoa + ACP  (cytosol)
   Genes: VC2022

26. stearoyl-1-acylglycerol-3-phosphate O-acyltransferase (rxn10213_c0), EC 2.3.1.51
   H+ + strcoa + 1-octadecanoyl-sn-glycerol 3-phosphate => CoA + 1,2-dioctadecanoyl-sn-glycerol 3-phosphate  (cytosol)
   Genes: VC1966 and VC2513 and VC1937

27. 13-methyl-tetra-decanoyl-ACP:[acyl-carrier-protein] transferase (rxn05453_c0), EC 2.3.1.0
   CoA + 2 H+ + 13-methyl-tetra-decanoyl-ACP <=> fa3coa + ACP  (cytosol)
   Genes: VC2022

28. isopentadecanoyl-glycerol-3-phosphate O-acyltransferase (rxn10208_c0), EC 2.3.1.15
   Glycerol-3-phosphate + fa3coa => CoA + 1-isopentadecanoyl-sn-glycerol 3-phosphate  (cytosol)
   Genes: VC0093 or (VC2024 and VC0523)

29. isopentadecanoyl-1-acylglycerol-3-phosphate O-acyltransferase (rxn10217_c0), EC 2.3.1.51
   fa3coa + 1-isopentadecanoyl-sn-glycerol 3-phosphate => CoA + H+ + 1,2-diisopentadecanoyl-sn-glycerol 3-phosphate  (cytosol)
   Genes: VC1966 and VC2513 and VC1937

30. isopentadecanoyl-Diacylglycerol kinase (rxn10256_c0), EC 2.7.1.107
   ATP + 1,2-Diisopentadecanoyl-sn-glycerol <=> ADP + 1,2-diisopentadecanoyl-sn-glycerol 3-phosphate  (cytosol)
   Genes: VCA0714

31. isopentadecanoyl-phosphatidate cytidylyltransferase (rxn10223_c0), EC 2.7.7.41
   CTP + 1,2-diisopentadecanoyl-sn-glycerol 3-phosphate <=> PPi + H+ + CDP-1,2-diisopentadecanoylglycerol  (cytosol)
   Genes: VC1936 and VC2255

32. isopentadecanoyl-CDPdiacylglycerol:sn-glycerol-3-phosphate 3-phosphatidyltransferase (rxn10262_c0), EC 2.7.8.5
   Glycerol-3-phosphate + CDP-1,2-diisopentadecanoylglycerol <=> CMP + Diisopentadecanoylphosphatidylglycerophosphate  (cytosol)
   Genes: VC1215 and VC1935

33. isopentadecanoyl-Phosphatidylglycerophosphate phosphohydrolase (rxn10268_c0), EC 3.1.3.27
   H2O + Diisopentadecanoylphosphatidylglycerophosphate => Phosphate + H+ + Diisopentadecanoylphosphatidylglycerol  (cytosol)
   Genes: VC2265 or VCA0035

34. isopentadecanoyl-CDPdiacylglycerol-serine O-phosphatidyltransferase (rxn10229_c0), EC 2.7.8.8
   L-Serine + CDP-1,2-diisopentadecanoylglycerol => CMP + 2 H+ + Diisopentadecanoylphosphatidylserine  (cytosol)
   Genes: VC0315

35. isopentadecanoyl-phosphatidylserine decarboxylase (rxn10235_c0), EC 4.1.1.65
   2 H+ + Diisopentadecanoylphosphatidylserine <=> CO2 + Diisopentadecanoylphosphatidylethanolamine  (cytosol)
   Genes: VC0339

36. 2-methylbutanoyl-CoA:[acyl-carrier-protein] transferase (rxn05358_c0), EC 2.3.1.0
   2-Methylbutyryl-CoA + ACP <=> CoA + H+ + 2-methylbutyryl-ACP  (cytosol)
   Genes: VC2022

37. 4-methyl-3-oxo-hexanoyl-ACP:malonyl-[acyl-carrier-protein] C-acyltransferase (decarboxylating) (rxn05359_c0), EC 2.3.1.0
   Malonyl-acyl-carrierprotein- + 2-methylbutyryl-ACP => CO2 + ACP + 4-methyl-3-oxo-hexanoyl-ACP  (cytosol)
   Genes: VC2019 and VC2023

38. 2-methylpropionyl-CoA:[acyl-carrier-protein] transferase (rxn05408_c0), EC 2.3.1.0
   Isobutyryl-CoA + ACP <=> CoA + H+ + isobutyryl-ACP  (cytosol)
   Genes: VC2022

39. 2-methylpropionyl-ACP:malonyl-[acyl-carrier-protein] C-acyltransferase (decarboxylating) (rxn05409_c0), EC 2.3.1.0
   Malonyl-acyl-carrierprotein- + isobutyryl-ACP => CO2 + ACP + 4-methyl-3-oxo-pentanoyl-ACP  (cytosol)
   Genes: VC2019 and VC2023

40. 14-methyl-hexa-decanoyl-ACP:[acyl-carrier-protein] transferase (rxn05452_c0), EC 2.3.1.0
   CoA + 2 H+ + 14-methyl-hexa-decanoyl-ACP <=> fa12coa + ACP  (cytosol)
   Genes: VC2022

41. anteisoheptadecanoyl-1-acylglycerol-3-phosphate O-acyltransferase (rxn10215_c0), EC 2.3.1.51
   fa12coa + 1-anteisoheptadecanoyl-sn-glycerol 3-phosphate => CoA + H+ + 1,2-dianteisoheptadecanoyl-sn-glycerol 3-phosphate  (cytosol)
   Genes: VC1966 and VC2513 and VC1937

42. anteisoheptadecanoyl-Diacylglycerol kinase (rxn10254_c0), EC 2.7.1.107
   ATP + 1,2-Dianteisoheptadecanoyl-sn-glycerol <=> ADP + 1,2-dianteisoheptadecanoyl-sn-glycerol 3-phosphate  (cytosol)
   Genes: VCA0714

43. anteisoheptadecanoyl-phosphatidate cytidylyltransferase (rxn10221_c0), EC 2.7.7.41
   CTP + 1,2-dianteisoheptadecanoyl-sn-glycerol 3-phosphate <=> PPi + H+ + CDP-1,2-dianteisoheptadecanoylglycerol  (cytosol)
   Genes: VC1936 and VC2255

44. anteisoheptadecanoyl-CDPdiacylglycerol-serine O-phosphatidyltransferase (rxn10227_c0), EC 2.7.8.8
   L-Serine + CDP-1,2-dianteisoheptadecanoylglycerol => CMP + 2 H+ + Dianteisoheptadecanoylphosphatidylserine  (cytosol)
   Genes: VC0315

45. anteisoheptadecanoyl-phosphatidylserine decarboxylase (rxn10233_c0), EC 4.1.1.65
   2 H+ + Dianteisoheptadecanoylphosphatidylserine <=> CO2 + Dianteisoheptadecanoylphosphatidylethanolamine  (cytosol)
   Genes: VC0339

46. anteisoheptadecanoyl-CDPdiacylglycerol:sn-glycerol-3-phosphate 3-phosphatidyltransferase (rxn10260_c0), EC 2.7.8.5
   Glycerol-3-phosphate + CDP-1,2-dianteisoheptadecanoylglycerol <=> CMP + Dianteisoheptadecanoylphosphatidylglycerophosphate  (cytosol)
   Genes: VC1215 and VC1935

47. anteisoheptadecanoyl-Phosphatidylglycerophosphate phosphohydrolase (rxn10266_c0), EC 3.1.3.27
   H2O + Dianteisoheptadecanoylphosphatidylglycerophosphate => Phosphate + H+ + Dianteisoheptadecanoylphosphatidylglycerol  (cytosol)
   Genes: VC2265 or VCA0035

48. anteisoheptadecanoyl-glycerol-3-phosphate O-acyltransferase (rxn10206_c0), EC 2.3.1.15
   Glycerol-3-phosphate + fa12coa => CoA + 1-anteisoheptadecanoyl-sn-glycerol 3-phosphate  (cytosol)
   Genes: VC0093 or (VC2024 and VC0523)

49. 12-methyl-tetra-decanoyl-ACP:[acyl-carrier-protein] transferase (rxn05451_c0), EC 2.3.1.0
   CoA + 2 H+ + 12-methyl-tetra-decanoyl-ACP <=> fa4coa + ACP  (cytosol)
   Genes: VC2022

50. anteisopentadecanoyl-glycerol-3-phosphate O-acyltransferase (rxn10209_c0), EC 2.3.1.15
   Glycerol-3-phosphate + fa4coa => CoA + 1-anteisopentadecanoyl-sn-glycerol 3-phosphate  (cytosol)
   Genes: VC0093 or (VC0523 and VC2024)

51. anteisopentadecanoyl-1-acylglycerol-3-phosphate O-acyltransferase (rxn10218_c0), EC 2.3.1.51
   fa4coa + 1-anteisopentadecanoyl-sn-glycerol 3-phosphate => CoA + H+ + 1,2-dianteisopentadecanoyl-sn-glycerol 3-phosphate  (cytosol)
   Genes: VC1966 and VC2513 and VC1937

52. anteisopentadecanoyl-phosphatidate cytidylyltransferase (rxn10224_c0), EC 2.7.7.41
   CTP + 1,2-dianteisopentadecanoyl-sn-glycerol 3-phosphate <=> PPi + H+ + CDP-1,2-dianteisopentadecanoylglycerol  (cytosol)
   Genes: VC1936 and VC2255

53. anteisopentadecanoyl-CDPdiacylglycerol-serine O-phosphatidyltransferase (rxn10230_c0), EC 2.7.8.8
   L-Serine + CDP-1,2-dianteisopentadecanoylglycerol => CMP + 2 H+ + Dianteisopentadecanoylphosphatidylserine  (cytosol)
   Genes: VC0315

54. anteisopentadecanoyl-phosphatidylserine decarboxylase (rxn10236_c0), EC 4.1.1.65
   2 H+ + Dianteisopentadecanoylphosphatidylserine <=> CO2 + Dianteisopentadecanoylphosphatidylethanolamine  (cytosol)
   Genes: VC0339

55. anteisopentadecanoyl-CDPdiacylglycerol:sn-glycerol-3-phosphate 3-phosphatidyltransferase (rxn10263_c0), EC 2.7.8.5
   Glycerol-3-phosphate + CDP-1,2-dianteisopentadecanoylglycerol <=> CMP + Dianteisopentadecanoylphosphatidylglycerophosphate  (cytosol)
   Genes: VC1215 and VC1935

56. anteisopentadecanoyl-Phosphatidylglycerophosphate phosphohydrolase (rxn10269_c0), EC 3.1.3.27
   H2O + Dianteisopentadecanoylphosphatidylglycerophosphate => Phosphate + H+ + Dianteisopentadecanoylphosphatidylglycerol  (cytosol)
   Genes: VC2265 or VCA0035

57. anteisopentadecanoyl-Diacylglycerol kinase (rxn10257_c0), EC 2.7.1.107
   ATP + 1,2-Dianteisopentadecanoyl-sn-glycerol <=> ADP + 1,2-dianteisopentadecanoyl-sn-glycerol 3-phosphate  (cytosol)
   Genes: VCA0714

58. 12-methyl-tridecanoyl-ACP:[acyl-carrier-protein] transferase (rxn05455_c0), EC 2.3.1.0
   CoA + 2 H+ + 12-methyl-tridecanoyl-ACP <=> fa1coa + ACP  (cytosol)
   Genes: VC2022

59. isotetradecanoyl-1-acylglycerol-3-phosphate O-acyltransferase (rxn10216_c0), EC 2.3.1.51
   fa1coa + 1-isotetradecanoyl-sn-glycerol 3-phosphate => CoA + H+ + 1,2-diisotetradecanoyl-sn-glycerol 3-phosphate  (cytosol)
   Genes: VC1966 and VC2513 and VC1937

60. isotetradecanoyl-phosphatidate cytidylyltransferase (rxn10222_c0), EC 2.7.7.41
   CTP + 1,2-diisotetradecanoyl-sn-glycerol 3-phosphate <=> PPi + H+ + CDP-1,2-diisotetradecanoylglycerol  (cytosol)
   Genes: VC1936 and VC2255

61. isotetradecanoyl-CDPdiacylglycerol-serine O-phosphatidyltransferase (rxn10228_c0), EC 2.7.8.8
   L-Serine + CDP-1,2-diisotetradecanoylglycerol => CMP + 2 H+ + Diisotetradecanoylphosphatidylserine  (cytosol)
   Genes: VC0315

62. isotetradecanoyl-phosphatidylserine decarboxylase (rxn10234_c0), EC 4.1.1.65
   2 H+ + Diisotetradecanoylphosphatidylserine <=> CO2 + Diisotetradecanoylphosphatidylethanolamine  (cytosol)
   Genes: VC0339

63. isotetradecanoyl-CDPdiacylglycerol:sn-glycerol-3-phosphate 3-phosphatidyltransferase (rxn10261_c0), EC 2.7.8.5
   Glycerol-3-phosphate + CDP-1,2-diisotetradecanoylglycerol <=> CMP + Diisotetradecanoylphosphatidylglycerophosphate  (cytosol)
   Genes: VC1215 and VC1935

64. isotetradecanoyl-Phosphatidylglycerophosphate phosphohydrolase (rxn10267_c0), EC 3.1.3.27
   H2O + Diisotetradecanoylphosphatidylglycerophosphate => Phosphate + H+ + Diisotetradecanoylphosphatidylglycerol  (cytosol)
   Genes: VC2265 or VCA0035

65. isotetradecanoyl-Diacylglycerol kinase (rxn10255_c0), EC 2.7.1.107
   ATP + 1,2-Diisotetradecanoyl-sn-glycerol <=> ADP + 1,2-diisotetradecanoyl-sn-glycerol 3-phosphate  (cytosol)
   Genes: VCA0714

66. isotetradecanoyl-glycerol-3-phosphate O-acyltransferase (rxn10207_c0), EC 2.3.1.15
   Glycerol-3-phosphate + fa1coa => CoA + 1-isotetradecanoyl-sn-glycerol 3-phosphate  (cytosol)
   Genes: VC0093 or (VC2024 and VC0523)

67. 15-methyl-hexa-decanoyl-ACP:[acyl-carrier-protein] transferase (rxn05454_c0), EC 2.3.1.0
   CoA + 2 H+ + 15-methyl-hexa-decanoyl-ACP <=> fa11coa + ACP  (cytosol)
   Genes: VC2022

68. isoheptadecanoyl-glycerol-3-phosphate O-acyltransferase (rxn10205_c0), EC 2.3.1.15
   Glycerol-3-phosphate + fa11coa => CoA + 1-isoheptadecanoyl-sn-glycerol 3-phosphate  (cytosol)
   Genes: VC0093 or (VC2024 and VC0523)

69. isoheptadecanoyl-1-acylglycerol-3-phosphate O-acyltransferase (rxn10214_c0), EC 2.3.1.51
   fa11coa + 1-isoheptadecanoyl-sn-glycerol 3-phosphate => CoA + H+ + 1,2-diisoheptadecanoyl-sn-glycerol 3-phosphate  (cytosol)
   Genes: VC1966 and VC2513 and VC1937

70. isoheptadecanoyl-Diacylglycerol kinase (rxn10253_c0), EC 2.7.1.107
   ATP + 1,2-Diisoheptadecanoyl-sn-glycerol <=> ADP + 1,2-diisoheptadecanoyl-sn-glycerol 3-phosphate  (cytosol)
   Genes: VCA0714

71. isoheptadecanoyl-phosphatidate cytidylyltransferase (rxn10220_c0), EC 2.7.7.41
   CTP + 1,2-diisoheptadecanoyl-sn-glycerol 3-phosphate <=> PPi + H+ + CDP-1,2-diisoheptadecanoylglycerol  (cytosol)
   Genes: VC1936 and VC2255

72. isoheptadecanoyl-CDPdiacylglycerol-serine O-phosphatidyltransferase (rxn10226_c0), EC 2.7.8.8
   L-Serine + CDP-1,2-diisoheptadecanoylglycerol => CMP + 2 H+ + Diisoheptadecanoylphosphatidylserine  (cytosol)
   Genes: VC0315

73. isoheptadecanoyl-phosphatidylserine decarboxylase (rxn10232_c0), EC 4.1.1.65
   2 H+ + Diisoheptadecanoylphosphatidylserine <=> CO2 + Diisoheptadecanoylphosphatidylethanolamine  (cytosol)
   Genes: VC0339

74. isoheptadecanoyl-CDPdiacylglycerol:sn-glycerol-3-phosphate 3-phosphatidyltransferase (rxn10259_c0), EC 2.7.8.5
   Glycerol-3-phosphate + CDP-1,2-diisoheptadecanoylglycerol <=> CMP + Diisoheptadecanoylphosphatidylglycerophosphate  (cytosol)
   Genes: VC1215 and VC1935

75. isoheptadecanoyl-Phosphatidylglycerophosphate phosphohydrolase (rxn10265_c0), EC 3.1.3.27
   H2O + Diisoheptadecanoylphosphatidylglycerophosphate => Phosphate + H+ + Diisoheptadecanoylphosphatidylglycerol  (cytosol)
   Genes: VC2265 or VCA0035

76. 3-methylbutanoyl-CoA:[acyl-carrier-protein] transferase (rxn05383_c0), EC 2.3.1.0
   Isovaleryl-CoA + ACP <=> CoA + H+ + isovaleryl-ACP  (cytosol)
   Genes: VC2022

77. 3-methylbutanoyl-ACP:malonyl-[acyl-carrier-protein] C-acyltransferase (decarboxylating) (rxn05384_c0), EC 2.3.1.0
   Malonyl-acyl-carrierprotein- + isovaleryl-ACP => CO2 + ACP + 5-methyl-3-oxo-hexanoyl-ACP  (cytosol)
   Genes: VC2019 and VC2023

78. [Acyl-carrier-protein] acetyltransferase (rxn12933_c0)
   Lauroyl-CoA + ACP => CoA + Dodecanoyl-ACP  (cytosol)

79. 5-methyl-3-oxo-hexanoyl-ACP:NADP+ oxidoreductase (rxn05385_c0), EC 1.1.1.0
   NADPH + H+ + 5-methyl-3-oxo-hexanoyl-ACP <=> NADP + 5-methyl-3-hydroxy-hexanoyl-ACP  (cytosol)
   Genes: VC2021

80. 5-methyl-3-hydroxy-hexanoyl-ACP hydro-lyase (rxn05386_c0), EC 4.2.1.0
   5-methyl-3-hydroxy-hexanoyl-ACP => H2O + 5-methyl-trans-hex-2-enoyl-ACP  (cytosol)

81. 5-methyl-trans-hex-2-enoyl-ACP:NAD+ oxidoreductase (A-specific) (rxn05439_c0), EC 1.3.1.0
   NADH + H+ + 5-methyl-trans-hex-2-enoyl-ACP => NAD + 5-methyl-hexanoyl-ACP  (cytosol)

82. 5-methyl-hexanoyl-ACP:malonyl-[acyl-carrier-protein] C-acyltransferase (decarboxylating) (rxn05388_c0), EC 2.3.1.0
   Malonyl-acyl-carrierprotein- + 5-methyl-hexanoyl-ACP => CO2 + ACP + 7-methyl-3-oxo-octanoyl-ACP  (cytosol)
   Genes: VC2019 and VC2023

83. 7-methyl-3-oxo-octanoyl-ACP:NADP+ oxidoreductase (rxn05389_c0), EC 1.1.1.0
   NADPH + H+ + 7-methyl-3-oxo-octanoyl-ACP <=> NADP + 7-methyl-3-hydroxy-octanoyl-ACP  (cytosol)
   Genes: VC2021

84. 7-methyl-3-hydroxy-octanoyl-ACP hydro-lyase (rxn05390_c0), EC 4.2.1.0
   7-methyl-3-hydroxy-octanoyl-ACP => H2O + 7-methyl-trans-oct-2-enoyl-ACP  (cytosol)

85. 7-methyl-trans-oct-2-enoyl-ACP:NAD+ oxidoreductase (A-specific) (rxn05440_c0), EC 1.3.1.0
   NADH + H+ + 7-methyl-trans-oct-2-enoyl-ACP => NAD + 7-methyl-octanoyl-ACP  (cytosol)

86. 7-methyl-octanoyl-ACP:malonyl-[acyl-carrier-protein] C-acyltransferase (decarboxylating) (rxn05392_c0), EC 2.3.1.0
   Malonyl-acyl-carrierprotein- + 7-methyl-octanoyl-ACP => CO2 + ACP + 9-methyl-3-oxo-decanoyl-ACP  (cytosol)
   Genes: VC2019 and VC2023

87. 9-methyl-3-oxo-decanoyl-ACP:NADP+ oxidoreductase (rxn05393_c0), EC 1.1.1.0
   NADPH + H+ + 9-methyl-3-oxo-decanoyl-ACP <=> NADP + 9-methyl-3-hydroxy-decanoyl-ACP  (cytosol)
   Genes: VC2021

88. 9-methyl-3-hydroxy-decanoyl-ACP hydro-lyase (rxn05394_c0), EC 4.2.1.0
   9-methyl-3-hydroxy-decanoyl-ACP => H2O + 9-methyl-trans-dec-2-enoyl-ACP  (cytosol)

89. 9-methyl-trans-dec-2-enoyl-ACP:NAD+ oxidoreductase (A-specific) (rxn05441_c0), EC 1.3.1.0
   NADH + H+ + 9-methyl-trans-dec-2-enoyl-ACP => NAD + 9-methyl-decanoyl-ACP  (cytosol)

90. 9-methyl-decanoyl-ACP:malonyl-[acyl-carrier-protein] C-acyltransferase (decarboxylating) (rxn05396_c0), EC 2.3.1.0
   Malonyl-acyl-carrierprotein- + 9-methyl-decanoyl-ACP => CO2 + ACP + 11-methyl-3-oxo-dodecanoyl-ACP  (cytosol)
   Genes: VC2019 and VC2023

91. 11-methyl-3-oxo-dodecanoyl-ACP:NADP+ oxidoreductase (rxn05397_c0), EC 1.1.1.0
   NADPH + H+ + 11-methyl-3-oxo-dodecanoyl-ACP <=> NADP + 11-methyl-3-hydroxy-dodecanoyl-ACP  (cytosol)
   Genes: VC2021

92. 11-methyl-3-hydroxy-dodecanoyl-ACP hydro-lyase (rxn05398_c0), EC 4.2.1.0
   11-methyl-3-hydroxy-dodecanoyl-ACP => H2O + 11-methyl-trans-dodec-2-enoyl-ACP  (cytosol)

93. 11-methyl-trans-dodec-2-enoyl-ACP:NAD+ oxidoreductase (A-specific) (rxn05442_c0), EC 1.3.1.0
   NADH + H+ + 11-methyl-trans-dodec-2-enoyl-ACP => NAD + 11-methyl-dodecanoyl-ACP  (cytosol)

94. 11-methyl-dodecanoyl-ACP:malonyl-[acyl-carrier-protein] C-acyltransferase (decarboxylating) (rxn05400_c0), EC 2.3.1.0
   Malonyl-acyl-carrierprotein- + 11-methyl-dodecanoyl-ACP => CO2 + ACP + 13-methyl-3-oxo-tetra-decanoyl-ACP  (cytosol)
   Genes: VC2019 and VC2023